AGORA 1.03 Corynebacterium ulcerans 809: Glycerophospholipid metabolism
Organism: Corynebacterium ulcerans 809
134 reactions and 17 genes.

reaction | equation | compartment | EC | gene rule | PMID
AGPAT120: 1-tetradecanoyl-sn-glycerol 3-phosphate O-acyltransferase (n-C12:0) | 1-acyl-sn-glycerol 3-phosphate(2-) + Dodecanoyl-ACP (n-C12:0ACP) -> acyl carrier protein + 1,2-didodecanoyl-sn-glycerol 3-phosphate | cytosol | 2.3.1.51 | g.3796.peg.1747 or g.3796.peg.611 | -
2MBCOATA: 2-methylbutanoyl-CoA[acyl-carrier-protein] transferase | 2-methylbutanoyl-CoA(4-) + acyl carrier protein <-> 2-methylbutanoyl-ACP,2-methylbutyryl-ACP + CoA | cytosol | - | g.3796.peg.1482 | -
AIHPDCOATA: 14-methyl-hexa-decanoyl-ACP[acyl-carrier-protein] transferase | 14-methyl-hexa-decanoyl-ACP + CoA <-> acyl carrier protein + fa12coa,Anteiso-C17:0 CoA Anteisoheptadecanoyl-CoA | cytosol | - | g.3796.peg.1482 | -
AIPDCOATA: 12-methyl-tetra-decanoyl-ACP[acyl-carrier-protein] transferase | 12-methyl-tetra-decanoyl-ACP + CoA <-> acyl carrier protein + fa4coa,Anteiso-C15:0 CoA Anteisopentadecanoyl-CoA | cytosol | - | g.3796.peg.1482 | -
IBCOATA: 2-methylpropionyl-CoA[acyl-carrier-protein] transferase | acyl carrier protein + isobutyryl-CoA(4-) <-> 2-methylpropionyl-ACP,isobutyryl-ACP + CoA | cytosol | - | g.3796.peg.1482 | -
IHDCOATA: 14-methyl-pentadecanoyl-ACP[acyl-carrier-protein] transferase | 14-methyl-pentadecanoyl-ACP + CoA <-> acyl carrier protein + fa6coa,Iso-C16:0 CoA Isohexadecanoyl-CoA | cytosol | - | g.3796.peg.1482 | -
IHPDCOATA: 15-methyl-hexa-decanoyl-ACP[acyl-carrier-protein] transferase | 15-methyl-hexa-decanoyl-ACP + CoA <-> acyl carrier protein + fa11coa, Iso-C17:0 CoA Isoheptadecanoyl-CoA | cytosol | - | g.3796.peg.1482 | -
IPDCOATA: 13-methyl-tetra-decanoyl-ACP[acyl-carrier-protein] transferase | 13-methyl-tetra-decanoyl-ACP + CoA <-> acyl carrier protein + fa3coa,Iso-C15:0 CoA Isopentadecanoyl-CoA | cytosol | - | g.3796.peg.1482 | -
ITDCOATA: 12-methyl-tridecanoyl-ACP[acyl-carrier-protein] transferase | 12-methyl-tridecanoyl-ACP + CoA <-> acyl carrier protein + fa1coa,Iso-C14:0 CoA Isotetradecanoyl-CoA | cytosol | - | g.3796.peg.1482 | -
IVCOATA: 3-methylbutanoyl-CoA[acyl-carrier-protein] transferase | acyl carrier protein + Isovaleryl-CoA <-> 3-methylbutanoyl-ACP,isovaleryl-ACP + CoA | cytosol | - | g.3796.peg.1482 | -
PMTCOATA: hexadecanoyl-ACP[acyl-carrier-protein] transferase | CoA + Palmitoyl-ACP (n-C16:0ACP) <-> acyl carrier protein + Palmitoyl-CoA (n-C16:0CoA) | cytosol | - | g.3796.peg.1482 | -
STCOATA: stearyl-ACP[acyl-carrier-protein] transferase | CoA + Octadecanoyl-ACP (n-C18:0ACP) <-> acyl carrier protein + Stearoyl-CoA (n-C18:0CoA) | cytosol | - | g.3796.peg.1482 | -
TDCOATA: tetradecanoyl-ACP[acyl-carrier-protein] transferase | CoA + Myristoyl-ACP (n-C14:0ACP) <-> acyl carrier protein + Tetradecanoyl-CoA (n-C14:0CoA) | cytosol | - | g.3796.peg.1482 | -
ACOAAGPAT140: myristoyl-1-acylglycerol-3-phosphate O-acyltransferase | 1-tetradecanoyl-sn-glycerol 3-phosphate + Tetradecanoyl-CoA (n-C14:0CoA) -> CoA + 1,2-ditetradecanoyl-sn-glycerol 3-phosphate | cytosol | - | g.3796.peg.1747 or g.3796.peg.611 | -
DASYN140: CDP-diacylglycerol synthetase (n-C14:0) | CTP + H+ + 1,2-ditetradecanoyl-sn-glycerol 3-phosphate -> CDP-1,2-ditetradecanoylglycerol + Diphosphate | cytosol | 2.7.7.41 | g.3796.peg.872 | -
PGSA140: Phosphatidylglycerol synthase (n-C14:0) | CDP-1,2-ditetradecanoylglycerol + Glycerol 3-phosphate -> CMP + H+ + Phosphatidylglycerophosphate (ditetradecanoyl, n-C14:0) | cytosol | - | g.3796.peg.69 or g.3796.peg.541 | -
ACOAAGPAT180: stearoyl-1-acylglycerol-3-phosphate O-acyltransferase | 1-octadecanoyl-sn-glycerol 3-phosphate + Stearoyl-CoA (n-C18:0CoA) -> CoA + 1,2-dioctadecanoyl-sn-glycerol 3-phosphate | cytosol | - | g.3796.peg.611 or g.3796.peg.1747 | -
DASYN180: CDP-diacylglycerol synthetase (n-C18:0) | CTP + H+ + 1,2-dioctadecanoyl-sn-glycerol 3-phosphate -> CDP-1,2-dioctadecanoylglycerol + Diphosphate | cytosol | 2.7.7.41 | g.3796.peg.872 | -
PGSA180: Phosphatidylglycerol synthase (n-C18:0) | CDP-1,2-dioctadecanoylglycerol + Glycerol 3-phosphate -> CMP + H+ + Phosphatidylglycerophosphate (dioctadecanoyl, n-C18:0) | cytosol | 2.7.8.5 | g.3796.peg.541 or g.3796.peg.69 | -
PGPP180: phosphatidylglycerol phosphate phosphatase (n-C18:0) | H2O + Phosphatidylglycerophosphate (dioctadecanoyl, n-C18:0) -> Phosphatidylglycerol (dioctadecanoyl, n-C18:0) + phosphate | cytosol | 3.1.3.27 | unknown gene | -
CLPNS180: stearoyl-cardiolipin synthase | 2 Phosphatidylglycerol (dioctadecanoyl, n-C18:0) <-> cardiolipin (tetraoctadecanoyl, n-C18:0) + Glycerol | cytosol | - | g.3796.peg.1038 | -
CLPNS140: myristoyl-cardiolipin synthase | 2 Phosphatidylglycerol (ditetradecanoyl, n-C14:0) <-> cardiolipin (tetratetradecanoyl, n-C14:0) + Glycerol | cytosol | - | g.3796.peg.1038 | -
CLPNS160: palmitoyl-cardiolipin synthase | 2 Phosphatidylglycerol (dihexadecanoyl, n-C16:0) <-> cardiolipin (tetrahexadecanoyl, n-C16:0) + Glycerol | cytosol | - | g.3796.peg.1038 | -
CLPNSAI15: anteisopentadecanoyl-cardiolipin synthase | 2 Phosphatidylglycerol (12-methyl-tetradecanoyl, anteiso-C15) <-> cardiolipin (12-methyl-tetradecanoyl, anteiso-C15) + Glycerol | cytosol | - | g.3796.peg.1038 | -
CLPNSAI17: anteisoheptadecanoyl-cardiolipin synthase | 2 Phosphatidylglycerol (14-methyl-hexadecanoyl, anteiso-C17) <-> cardiolipin (14-methyl-hexadecanoyl, anteiso-C17) + Glycerol | cytosol | - | g.3796.peg.1038 | -
CLPNSI14: isotetradecanoyl-cardiolipin synthase | 2 Phosphatidylglycerol (12-methyltridecanoyl, iso-C14) <-> cardiolipin (12-methyl-tridecanoyl, iso-C14) + Glycerol | cytosol | - | g.3796.peg.1038 | -
CLPNSI15: isopentadecanoyl-cardiolipin synthase | 2 Phosphatidylglycerol (13-methyltetradecanoyl, iso-C15) <-> cardiolipin (13-methyl-tetradecanoyl, iso-C15) + Glycerol | cytosol | - | g.3796.peg.1038 | -
CLPNSI16: isohexadecanoyl-cardiolipin synthase | 2 Phosphatidylglycerol (14-methylpentadecanoyl, iso-C16) <-> cardiolipin (14-methyl-pentadecanoyl, iso-C16) + Glycerol | cytosol | - | g.3796.peg.1038 | -
CLPNSI17: isoheptadecanoyl-cardiolipin synthase | 2 Phosphatidylglycerol (15-methyl-hexadecanoyl, iso-C17) <-> cardiolipin (15-methyl-hexadecanoyl, iso-C17) + Glycerol | cytosol | - | g.3796.peg.1038 | -
GLYCDx: Glycerol dehydrogenase | Glycerol + NAD+ -> glycerone + H+ + NADH | cytosol | 1.1.1.6 | g.3796.peg.721 or g.3796.peg.721 | -
GLYK: Glycerol Kinase | ATP + Glycerol -> ADP + Glycerol 3-phosphate + H+ | cytosol | 2.7.1.30 | g.3796.peg.861 | -
G3PAT180: glycerol-3-phosphate acyltransferase (C18:0) | Glycerol 3-phosphate + Octadecanoyl-ACP (n-C18:0ACP) -> 1-octadecanoyl-sn-glycerol 3-phosphate + acyl carrier protein | cytosol | 2.3.1.15 | - | -
AGPAT180: 1-octadecanoyl-sn-glycerol 3-phosphate O-acyltransferase (n-C18:0) | 1-octadecanoyl-sn-glycerol 3-phosphate + Octadecanoyl-ACP (n-C18:0ACP) -> acyl carrier protein + 1,2-dioctadecanoyl-sn-glycerol 3-phosphate | cytosol | 2.3.1.51 | g.3796.peg.1747 or g.3796.peg.611 | -
PAPA180: Phosphatidate phosphatase (n-C18:0) | H2O + 1,2-dioctadecanoyl-sn-glycerol 3-phosphate -> 1,2-Diacyl-sn-glycerol (dioctadecanoyl, n-C18:0) + phosphate | cytosol | - | unknown gene | -
LPLIPAL1A180: Lysophospholipase L1 (2-acylglycerophosphotidate, n-C18:0) | 1-octadecanoyl-sn-glycerol 3-phosphate + H2O -> Glycerol 3-phosphate + H+ + octadecanoate (n-C18:0) | cytosol | - | g.3796.peg.26 or g.3796.peg.1771 | -
G3PATAI17: anteisoheptadecanoyl-glycerol-3-phosphate O-acyltransferase | fa12coa,Anteiso-C17:0 CoA Anteisoheptadecanoyl-CoA + Glycerol 3-phosphate -> 1-anteisoheptadecanoyl-sn-glycerol 3-phosphate (14-methyl-hexadecanoyl, anteiso-C17) + CoA | cytosol | - | unknown gene | -
ACOAAGPATAI17: anteisoheptadecanoyl-1-acylglycerol-3-phosphate O-acyltransferase | 1-anteisoheptadecanoyl-sn-glycerol 3-phosphate (14-methyl-hexadecanoyl, anteiso-C17) + fa12coa,Anteiso-C17:0 CoA Anteisoheptadecanoyl-CoA -> CoA + 1,2-dianteisoheptadecanoyl-sn-glycerol 3-phosphate (14-methyl-hexadecanoyl, anteiso-C17) | cytosol | - | g.3796.peg.611 or g.3796.peg.1747 | -
DASYNAI17: anteisoheptadecanoyl-phosphatidate cytidylyltransferase | CTP + H+ + 1,2-dianteisoheptadecanoyl-sn-glycerol 3-phosphate (14-methyl-hexadecanoyl, anteiso-C17) -> CDP-1,2-dianteisoheptadecanoylglycerol (14-methyl-hexadecanoyl, anteiso-C17) + Diphosphate | cytosol | - | g.3796.peg.872 | -
PGSAAI17: anteisoheptadecanoyl-CDPdiacylglycerolsn-glycerol-3-phosphate 3-phosphatidyltransferase | CDP-1,2-dianteisoheptadecanoylglycerol (14-methyl-hexadecanoyl, anteiso-C17) + Glycerol 3-phosphate -> CMP + H+ + Phosphatidylglycerophosphate (14-methyl-hexadecanoyl, anteiso-C17) | cytosol | - | g.3796.peg.541 or g.3796.peg.69 | -
PGPPAI17: anteisoheptadecanoyl-Phosphatidylglycerophosphate phosphohydrolase | H2O + Phosphatidylglycerophosphate (14-methyl-hexadecanoyl, anteiso-C17) -> Phosphatidylglycerol (14-methyl-hexadecanoyl, anteiso-C17) + phosphate | cytosol | - | unknown gene | -
PSSAAI17: anteisoheptadecanoyl-CDPdiacylglycerol-serine O-phosphatidyltransferase | CDP-1,2-dianteisoheptadecanoylglycerol (14-methyl-hexadecanoyl, anteiso-C17) + L-serine -> CMP + H+ + Phosphatidylserine (14-methyl-hexadecanoyl, anteiso-C17) | cytosol | - | unknown gene | -
PSDAI17: anteisoheptadecanoyl-phosphatidylserine decarboxylase | H+ + Phosphatidylserine (14-methyl-hexadecanoyl, anteiso-C17) -> CO2 + Phosphatidylethanolamine (14-methyl-hexadecanoyl, anteiso-C17) | cytosol | - | unknown gene | -
PAAI17P: anteisoheptadecanoyl-phosphatidic acid phosphatase | H2O + 1,2-dianteisoheptadecanoyl-sn-glycerol 3-phosphate (14-methyl-hexadecanoyl, anteiso-C17) -> 1,2-Dianteisoheptadecanoyl-sn-glycerol + phosphate | cytosol | - | unknown gene | -
AIHDUDPMG: anteisoheptadecanoyl-UDP-glucosyltransferase (monoglucosyl) | 1,2-Dianteisoheptadecanoyl-sn-glycerol + UDPglucose <-> H+ + Monoglucosyl-1,2 dianteisoheptadecanoylglycerol + UDP | cytosol | - | unknown gene | -
AIHDUPDG: anteisoheptadecanoyl-UDP-glucosyltransferase (diglucosyl) | Monoglucosyl-1,2 dianteisoheptadecanoylglycerol + UDPglucose <-> Diglucosyl-1,2 dianteisoheptadecanoylglycerol + H+ + UDP | cytosol | - | unknown gene | -
G3PATI17: isoheptadecanoyl-glycerol-3-phosphate O-acyltransferase | Glycerol 3-phosphate + fa11coa, Iso-C17:0 CoA Isoheptadecanoyl-CoA -> 1-isoheptadecanoyl-sn-glycerol 3-phosphate (15-methyl-hexadecanoyl, iso-C17) + CoA | cytosol | - | unknown gene | -
ACOAAGPATI17: isoheptadecanoyl-1-acylglycerol-3-phosphate O-acyltransferase | 1-isoheptadecanoyl-sn-glycerol 3-phosphate (15-methyl-hexadecanoyl, iso-C17) + fa11coa, Iso-C17:0 CoA Isoheptadecanoyl-CoA -> CoA + 1,2-diisoheptadecanoyl-sn-glycerol 3-phosphate (15-methyl-hexadecanoyl, iso-C17) | cytosol | - | g.3796.peg.1747 or g.3796.peg.611 | -
DASYNI17: isoheptadecanoyl-phosphatidate cytidylyltransferase | CTP + H+ + 1,2-diisoheptadecanoyl-sn-glycerol 3-phosphate (15-methyl-hexadecanoyl, iso-C17) -> CDP-1,2-diisoheptadecanoylglycerol (15-methyl-hexadecanoyl, iso-C17) + Diphosphate | cytosol | - | g.3796.peg.872 | -
PGSAI17: isoheptadecanoyl-CDPdiacylglycerolsn-glycerol-3-phosphate 3-phosphatidyltransferase | CDP-1,2-diisoheptadecanoylglycerol (15-methyl-hexadecanoyl, iso-C17) + Glycerol 3-phosphate -> CMP + H+ + Phosphatidylglycerophosphate (15-methyl-hexadecanoyl, iso-C17) | cytosol | - | g.3796.peg.541 or g.3796.peg.69 | -
PGPPI17: isoheptadecanoyl-Phosphatidylglycerophosphate phosphohydrolase | H2O + Phosphatidylglycerophosphate (15-methyl-hexadecanoyl, iso-C17) -> Phosphatidylglycerol (15-methyl-hexadecanoyl, iso-C17) + phosphate | cytosol | - | unknown gene | -
PSSAI17: isoheptadecanoyl-CDPdiacylglycerol-serine O-phosphatidyltransferase | CDP-1,2-diisoheptadecanoylglycerol (15-methyl-hexadecanoyl, iso-C17) + L-serine -> CMP + H+ + Phosphatidylserine (15-methyl-hexadecanoyl, iso-C17) | cytosol | - | unknown gene | -
PSDI17: isoheptadecanoyl-phosphatidylserine decarboxylase | H+ + Phosphatidylserine (15-methyl-hexadecanoyl, iso-C17) -> CO2 + Phosphatidylethanolamine (15-methyl-hexadecanoyl, iso-C17) | cytosol | - | unknown gene | -
PAI17P: isoheptadecanoyl-phosphatidic acid phosphatase | H2O + 1,2-diisoheptadecanoyl-sn-glycerol 3-phosphate (15-methyl-hexadecanoyl, iso-C17) -> 1,2-Diisoheptadecanoyl-sn-glycerol + phosphate | cytosol | - | unknown gene | -
G3PCT: glycerol-3-phosphate cytidylyltransferase | CTP + Glycerol 3-phosphate + H+ -> CDPglycerol + Diphosphate | cytosol | 2.7.7.39 | unknown gene | -
G3PD1: Glycerol-3-Phosphate Dehydrogenase (NAD) | Glycerol 3-phosphate + NAD+ <-> Dihydroxyacetone phosphate + H+ + NADH | cytosol | 1.1.1.8, 1.1.1.94 | g.3796.peg.174 or g.3796.peg.174 | -
G3PD2: glycerol-3-phosphate dehydrogenase (NADP) | Glycerol 3-phosphate + NADP+ <-> Dihydroxyacetone phosphate + H+ + NADPH | cytosol | 1.1.1.94 | g.3796.peg.174 or g.3796.peg.174 | -
G3PD8i: glycerol 3 phosphate dehydrogenase FAD irreversible | FAD + Glycerol 3-phosphate -> Dihydroxyacetone phosphate + FADH2 | cytosol | - | g.3796.peg.1967 | -
PGSA120: Phosphatidylglycerol synthase (n-C12:0) | CDP-1,2-didodecanoylglycerol + Glycerol 3-phosphate -> CMP + H+ + Phosphatidylglycerophosphate (didodecanoyl, n-C12:0) | cytosol | 2.7.8.5 | g.3796.peg.69 or g.3796.peg.541 | -
PGSA141: Phosphatidylglycerol synthase (n-C14:1) | CDP-1,2-ditetradec-7-enoylglycerol + Glycerol 3-phosphate -> CMP + H+ + Phosphatidylglycerophosphate (ditetradec-7-enoyl, n-C14:1) | cytosol | - | g.3796.peg.541 or g.3796.peg.69 | -
PGSA160: Phosphatidylglycerol synthase (n-C16:0) | CDP-1,2-dihexadecanoylglycerol + Glycerol 3-phosphate -> CMP + H+ + Phosphatidylglycerophosphate (dihexadecanoyl, n-C16:0) | cytosol | 2.7.8.5 | g.3796.peg.69 or g.3796.peg.541 | -
PGSA161: Phosphatidylglycerol synthase (n-C16:1) | CDP-1,2-dihexadec-9-enoylglycerol + Glycerol 3-phosphate -> CMP + H+ + Phosphatidylglycerophosphate (dihexadec-9-enoyl, n-C16:1) | cytosol | 2.7.8.5 | g.3796.peg.69 or g.3796.peg.541 | -
PGSA181: Phosphatidylglycerol synthase (n-C18:1) | CDP-1,2-dioctadec-11-enoylglycerol + Glycerol 3-phosphate -> CMP + H+ + Phosphatidylglycerophosphate (dioctadec-11-enoyl, n-C18:1) | cytosol | 2.7.8.5 | g.3796.peg.541 or g.3796.peg.69 | -
PGSAAI15: anteisopentadecanoyl-CDPdiacylglycerolsn-glycerol-3-phosphate 3-phosphatidyltransferase | CDP-1,2-dianteisopentadecanoylglycerol (12-methyl-tetradecanoyl, anteiso-C15) + Glycerol 3-phosphate -> CMP + H+ + Phosphatidylglycerophosphate (12-methyl-tetradecanoyl, anteiso-C15) | cytosol | - | g.3796.peg.541 or g.3796.peg.69 | -
PGSAI14: isotetradecanoyl-CDPdiacylglycerolsn-glycerol-3-phosphate 3-phosphatidyltransferase | CDP-1,2-diisotetradecanoylglycerol (12-methyl-tridecanoyl, iso-C14) + Glycerol 3-phosphate -> CMP + H+ + Phosphatidylglycerophosphate (12-methyltridecanoyl, iso-C14) | cytosol | - | g.3796.peg.541 or g.3796.peg.69 | -
PGSAI15: isopentadecanoyl-CDPdiacylglycerolsn-glycerol-3-phosphate 3-phosphatidyltransferase | CDP-1,2-diisopentadecanoylglycerol (13-methyl-tetradecanoyl, iso-C15) + Glycerol 3-phosphate -> CMP + H+ + Phosphatidylglycerophosphate (13-methyltetradecanoyl, iso-C15) | cytosol | - | g.3796.peg.541 or g.3796.peg.69 | -
PGSAI16: isohexadecanoyl-CDPdiacylglycerolsn-glycerol-3-phosphate 3-phosphatidyltransferase | CDP-1,2-diisohexadecanoylglycerol (14-methyl-pentadecanoyl, iso-C16) + Glycerol 3-phosphate -> CMP + H+ + Phosphatidylglycerophosphate (14-methylpentadecanoyl, iso-C16) | cytosol | - | g.3796.peg.69 or g.3796.peg.541 | -
PSSA180: Phosphatidylserine syntase (n-C18:0) | CDP-1,2-dioctadecanoylglycerol + L-serine -> CMP + H+ + phosphatidylserine (dioctadecanoyl, n-C18:0) | cytosol | 2.7.8.8 | unknown gene | -
PSD180: Phosphatidylserine decarboxylase (n-C18:0) | H+ + phosphatidylserine (dioctadecanoyl, n-C18:0) -> CO2 + phosphatidylethanolamine (dioctadecanoyl, n-C18:0) | cytosol | 4.1.1.65 | unknown gene | -
ACOAAGPAT160: palmitoyl-1-acylglycerol-3-phosphate O-acyltransferase | 1-hexadecanoyl-sn-glycerol 3-phosphate + Palmitoyl-CoA (n-C16:0CoA) -> CoA + 1,2-dihexadecanoyl-sn-glycerol 3-phosphate | cytosol | - | g.3796.peg.1747 or g.3796.peg.611 | -
DASYN160: CDP-diacylglycerol synthetase (n-C16:0) | CTP + H+ + 1,2-dihexadecanoyl-sn-glycerol 3-phosphate -> CDP-1,2-dihexadecanoylglycerol + Diphosphate | cytosol | 2.7.7.41 | g.3796.peg.872 | -
ACOAAGPATI14: isotetradecanoyl-1-acylglycerol-3-phosphate O-acyltransferase | 1-isotetradecanoyl-sn-glycerol 3-phosphate (12-methyl-tridecanoyl, iso-C14) + fa1coa,Iso-C14:0 CoA Isotetradecanoyl-CoA -> CoA + H+ + 1,2-diisotetradecanoyl-sn-glycerol 3-phosphate (12-methyl-tridecanoyl, iso-C14) | cytosol | - | g.3796.peg.611 or g.3796.peg.1747 | -
DASYNI14: isotetradecanoyl-phosphatidate cytidylyltransferase | CTP + H+ + 1,2-diisotetradecanoyl-sn-glycerol 3-phosphate (12-methyl-tridecanoyl, iso-C14) -> CDP-1,2-diisotetradecanoylglycerol (12-methyl-tridecanoyl, iso-C14) + Diphosphate | cytosol | - | g.3796.peg.872 | -
ACOAAGPATI15: isopentadecanoyl-1-acylglycerol-3-phosphate O-acyltransferase | 1-isopentadecanoyl-sn-glycerol 3-phosphate (13-methyl-tetradecanoyl, iso-C15) + fa3coa,Iso-C15:0 CoA Isopentadecanoyl-CoA -> CoA + H+ + 1,2-diisopentadecanoyl-sn-glycerol 3-phosphate (13-methyl-tetradecanoyl, iso-C15) | cytosol | - | g.3796.peg.611 or g.3796.peg.1747 | -
DASYNI15: isopentadecanoyl-phosphatidate cytidylyltransferase | CTP + H+ + 1,2-diisopentadecanoyl-sn-glycerol 3-phosphate (13-methyl-tetradecanoyl, iso-C15) -> CDP-1,2-diisopentadecanoylglycerol (13-methyl-tetradecanoyl, iso-C15) + Diphosphate | cytosol | - | g.3796.peg.872 | -
ACOAAGPATI16: isohexadecanoyl-1-acylglycerol-3-phosphate O-acyltransferase | 1-isohexadecanoyl-sn-glycerol 3-phosphate (14-methyl-pentadecanoyl, iso-C16) + fa6coa,Iso-C16:0 CoA Isohexadecanoyl-CoA -> CoA + H+ + 1,2-diisohexadecanoyl-sn-glycerol 3-phosphate (14-methyl-pentadecanoyl, iso-C16) | cytosol | - | g.3796.peg.1747 or g.3796.peg.611 | -
DASYNI16: isohexadecanoyl-phosphatidate cytidylyltransferase | CTP + H+ + 1,2-diisohexadecanoyl-sn-glycerol 3-phosphate (14-methyl-pentadecanoyl, iso-C16) -> CDP-1,2-diisohexadecanoylglycerol (14-methyl-pentadecanoyl, iso-C16) + Diphosphate | cytosol | - | g.3796.peg.872 | -
ACOAAGPATAI15: anteisopentadecanoyl-1-acylglycerol-3-phosphate O-acyltransferase | 1-anteisopentadecanoyl-sn-glycerol 3-phosphate (12-methyl-tetradecanoyl, anteiso-C15) + fa4coa,Anteiso-C15:0 CoA Anteisopentadecanoyl-CoA -> CoA + H+ + 1,2-dianteisopentadecanoyl-sn-glycerol 3-phosphate (12-methyl-tetradecanoyl, anteiso-C15) | cytosol | - | g.3796.peg.611 or g.3796.peg.1747 | -
DASYNAI15: anteisopentadecanoyl-phosphatidate cytidylyltransferase | CTP + H+ + 1,2-dianteisopentadecanoyl-sn-glycerol 3-phosphate (12-methyl-tetradecanoyl, anteiso-C15) -> CDP-1,2-dianteisopentadecanoylglycerol (12-methyl-tetradecanoyl, anteiso-C15) + Diphosphate | cytosol | - | g.3796.peg.872 | -
DASYN120: CDP-diacylglycerol synthetase (n-C12:0) | CTP + H+ + 1,2-didodecanoyl-sn-glycerol 3-phosphate -> CDP-1,2-didodecanoylglycerol + Diphosphate | cytosol | 2.7.7.41 | g.3796.peg.872 | -
AGPAT140: 1-tetradecanoyl-sn-glycerol 3-phosphate O-acyltransferase (n-C14:0) | 1-tetradecanoyl-sn-glycerol 3-phosphate + Myristoyl-ACP (n-C14:0ACP) -> acyl carrier protein + 1,2-ditetradecanoyl-sn-glycerol 3-phosphate | cytosol | 2.3.1.51 | g.3796.peg.1747 or g.3796.peg.611 | -
AGPAT141: 1-tetradec-7-enoyl-sn-glycerol 3-phosphate O-acyltransferase (n-C14:1) | 1-tetradec-7-enoyl-sn-glycerol 3-phosphate + cis-tetradec-7-enoyl-[acyl-carrier protein] (n-C14:1) -> acyl carrier protein + 1,2-ditetradec-7-enoyl-sn-glycerol 3-phosphate | cytosol | 2.3.1.51 | g.3796.peg.1747 or g.3796.peg.611 | -
DASYN141: CDP-diacylglycerol synthetase (n-C14:1) | CTP + H+ + 1,2-ditetradec-7-enoyl-sn-glycerol 3-phosphate -> CDP-1,2-ditetradec-7-enoylglycerol + Diphosphate | cytosol | 2.7.7.41 | g.3796.peg.872 | -
AGPAT160: 1-hexadecanoyl-sn-glycerol 3-phosphate O-acyltransferase (n-C16:0) | 1-hexadecanoyl-sn-glycerol 3-phosphate + Palmitoyl-ACP (n-C16:0ACP) -> acyl carrier protein + 1,2-dihexadecanoyl-sn-glycerol 3-phosphate | cytosol | 2.3.1.51 | g.3796.peg.611 or g.3796.peg.1747 | -
AGPAT161: 1-hexadec-7-enoyl-sn-glycerol 3-phosphate O-acyltransferase (n-C16:1) | 1-hexadec-9-enoyl-sn-glycerol 3-phosphate + cis-hexadec-9-enoyl-[acyl-carrier protein] (n-C16:1) -> acyl carrier protein + 1,2-dihexadec-9-enoyl-sn-glycerol 3-phosphate | cytosol | 2.3.1.51 | g.3796.peg.1747 or g.3796.peg.611 | -
DASYN161: CDP-diacylglycerol synthetase (n-C16:1) | CTP + H+ + 1,2-dihexadec-9-enoyl-sn-glycerol 3-phosphate -> CDP-1,2-dihexadec-9-enoylglycerol + Diphosphate | cytosol | 2.7.7.41 | g.3796.peg.872 | -
AGPAT181: 1-octadec-7-enoyl-sn-glycerol 3-phosphate O-acyltransferase (n-C18:1) | 1-octadec-11-enoyl-sn-glycerol 3-phosphate + cis-octadec-11-enoyl-[acyl-carrier protein] (n-C18:1) -> acyl carrier protein + 1,2-dioctadec-11-enoyl-sn-glycerol 3-phosphate | cytosol | 2.3.1.51 | g.3796.peg.1747 or g.3796.peg.611 | -
DASYN181: CDP-diacylglycerol synthetase (n-C18:1) | CTP + H+ + 1,2-dioctadec-11-enoyl-sn-glycerol 3-phosphate -> CDP-1,2-dioctadec-11-enoylglycerol + Diphosphate | cytosol | 2.7.7.41 | g.3796.peg.872 | -
AHCYSNS: S-adenosylhomocysteine nucleosidase | S-Adenosyl-L-homocysteine + H2O -> Adenine + S-Ribosyl-L-homocysteine | cytosol | 3.2.2.9 | - | -
CHCOAL: 6-carboxyhexanoate-CoA ligase | ATP + CoA + Pimelate -> AMP + Pimeloyl-CoA + Diphosphate | cytosol | 6.2.1.14 | g.3796.peg.687 | -
GPDDA1: Glycerophosphodiester Phosphodiesterase (Glycerophosphocholine) | sn-Glycero-3-phosphocholine + H2O -> Choline + Glycerol 3-phosphate + H+ | cytosol | 3.1.4.2, 3.1.4.46 | g.3796.peg.1045 or g.3796.peg.1282 | -
LPLIPAL1A120: Lysophospholipase L1 (2-acylglycerophosphotidate, n-C12:0) | 1-acyl-sn-glycerol 3-phosphate(2-) + H2O -> laurate + Glycerol 3-phosphate + H+ | cytosol | - | g.3796.peg.1771 or g.3796.peg.26 | -
LPLIPAL1A140: Lysophospholipase L1 (2-acylglycerophosphotidate, n-C14:0) | 1-tetradecanoyl-sn-glycerol 3-phosphate + H2O -> Glycerol 3-phosphate + H+ + tetradecanoate (n-C14:0) | cytosol | - | g.3796.peg.26 or g.3796.peg.1771 | -
LPLIPAL1A141: Lysophospholipase L1 (2-acylglycerophosphotidate, n-C14:1) | 1-tetradec-7-enoyl-sn-glycerol 3-phosphate + H2O -> Glycerol 3-phosphate + H+ + tetradecenoate (n-C14:1) | cytosol | - | g.3796.peg.26 or g.3796.peg.1771 | -
LPLIPAL1A160: Lysophospholipase L1 (2-acylglycerophosphotidate, n-C16:0) | 1-hexadecanoyl-sn-glycerol 3-phosphate + H2O -> Glycerol 3-phosphate + H+ + Hexadecanoate (n-C16:0) | cytosol | - | g.3796.peg.1771 or g.3796.peg.26 | -
LPLIPAL1A161: Lysophospholipase L1 (2-acylglycerophosphotidate, n-C16:1) | 1-hexadec-9-enoyl-sn-glycerol 3-phosphate + H2O -> Glycerol 3-phosphate + H+ + Hexadecenoate (n-C16:1) | cytosol | - | g.3796.peg.1771 or g.3796.peg.26 | -
LPLIPAL1A181: Lysophospholipase L1 (2-acylglycerophosphotidate, n-C18:1) | 1-octadec-11-enoyl-sn-glycerol 3-phosphate + H2O -> Glycerol 3-phosphate + H+ + octadecenoate (n-C18:1) | cytosol | - | g.3796.peg.26 or g.3796.peg.1771 | -
LPLIPAL1E120: Lysophospholipase L1 (2-acylglycerophosphoethanolamine, n-C12:0) | 1-Acyl-sn-glycero-3-phosphoethanolamine (n-C12:0) + H2O -> laurate + sn-Glycero-3-phosphoethanolamine + H+ | cytosol | - | g.3796.peg.26 or g.3796.peg.1771 | -
GPDDA2: Glycerophosphodiester phosphodiesterase (Glycerophosphoethanolamine) | sn-Glycero-3-phosphoethanolamine + H2O -> Ethanolamine + Glycerol 3-phosphate + H+ | cytosol | 3.1.4.2, 3.1.4.46 | g.3796.peg.1282 or g.3796.peg.1045 | -
LPLIPAL1E140: Lysophospholipase L1 (2-acylglycerophosphoethanolamine, n-C14:0) | 1-Acyl-sn-glycero-3-phosphoethanolamine (n-C14:0) + H2O -> sn-Glycero-3-phosphoethanolamine + H+ + tetradecanoate (n-C14:0) | cytosol | - | g.3796.peg.26 or g.3796.peg.1771 | -
LPLIPAL1E141: Lysophospholipase L1 (2-acylglycerophosphoethanolamine, n-C14:1) | 1-Acyl-sn-glycero-3-phosphoethanolamine (n-C14:1) + H2O -> sn-Glycero-3-phosphoethanolamine + H+ + tetradecenoate (n-C14:1) | cytosol | - | g.3796.peg.1771 or g.3796.peg.26 | -
LPLIPAL1E160: Lysophospholipase L1 (2-acylglycerophosphoethanolamine, n-C16:0) | 1-Acyl-sn-glycero-3-phosphoethanolamine (n-C16:0) + H2O -> sn-Glycero-3-phosphoethanolamine + H+ + Hexadecanoate (n-C16:0) | cytosol | - | g.3796.peg.26 or g.3796.peg.1771 | -
LPLIPAL1E161: Lysophospholipase L1 (2-acylglycerophosphoethanolamine, n-C16:1) | 1-Acyl-sn-glycero-3-phosphoethanolamine (n-C16:1) + H2O -> sn-Glycero-3-phosphoethanolamine + H+ + Hexadecenoate (n-C16:1) | cytosol | - | g.3796.peg.26 or g.3796.peg.1771 | -
LPLIPAL1E180: Lysophospholipase L1 (2-acylglycerophosphoethanolamine, n-C18:0) | 1-Acyl-sn-glycero-3-phosphoethanolamine (n-C18:0) + H2O -> sn-Glycero-3-phosphoethanolamine + H+ + octadecanoate (n-C18:0) | cytosol | - | g.3796.peg.26 or g.3796.peg.1771 | -
LPLIPAL1E181: Lysophospholipase L1 (2-acylglycerophosphoethanolamine, n-C18:1) | 1-Acyl-sn-glycero-3-phosphoethanolamine (n-C18:1) + H2O -> sn-Glycero-3-phosphoethanolamine + H+ + octadecenoate (n-C18:1) | cytosol | - | g.3796.peg.26 or g.3796.peg.1771 | -
LPLIPAL1G120: Lysophospholipase L1 (2-acylglycerophosphoglycerol, n-C12:0) | 1-Acyl-sn-glycero-3-phosphoglycerol (n-C12:0) + H2O -> laurate + Glycerophosphoglycerol + H+ | cytosol | - | g.3796.peg.26 or g.3796.peg.1771 | -
GPDDA4: Glycerophosphodiester phosphodiesterase (Glycerophosphoglycerol) | Glycerophosphoglycerol + H2O -> Glycerol 3-phosphate + Glycerol + H+ | cytosol | 3.1.4.46 | g.3796.peg.1045 or g.3796.peg.1282 | -
LPLIPAL1G140: Lysophospholipase L1 (2-acylglycerophosphoglycerol, n-C14:0) | 1-Acyl-sn-glycero-3-phosphoglycerol (n-C14:0) + H2O -> Glycerophosphoglycerol + H+ + tetradecanoate (n-C14:0) | cytosol | - | g.3796.peg.1771 or g.3796.peg.26 | -
LPLIPAL1G141: Lysophospholipase L1 (2-acylglycerophosphoglycerol, n-C14:1) | 1-Acyl-sn-glycero-3-phosphoglycerol (n-C14:1) + H2O -> Glycerophosphoglycerol + H+ + tetradecenoate (n-C14:1) | cytosol | - | g.3796.peg.1771 or g.3796.peg.26 | -
LPLIPAL1G160: Lysophospholipase L1 (2-acylglycerophosphoglycerol, n-C16:0) | 1-Acyl-sn-glycero-3-phosphoglycerol (n-C16:0) + H2O -> Glycerophosphoglycerol + H+ + Hexadecanoate (n-C16:0) | cytosol | - | g.3796.peg.26 or g.3796.peg.1771 | -
LPLIPAL1G161: Lysophospholipase L1 (2-acylglycerophosphoglycerol, n-C16:1) | 1-Acyl-sn-glycero-3-phosphoglycerol (n-C16:1) + H2O -> Glycerophosphoglycerol + H+ + Hexadecenoate (n-C16:1) | cytosol | - | g.3796.peg.1771 or g.3796.peg.26 | -
LPLIPAL1G180: Lysophospholipase L1 (2-acylglycerophosphoglycerol, n-C18:0) | 1-Acyl-sn-glycero-3-phosphoglycerol (n-C18:0) + H2O -> Glycerophosphoglycerol + H+ + octadecanoate (n-C18:0) | cytosol | - | g.3796.peg.26 or g.3796.peg.1771 | -
LPLIPAL1G181: Lysophospholipase L1 (2-acylglycerophosphoglycerol, n-C18:1) | 1-Acyl-sn-glycero-3-phosphoglycerol (n-C18:1) + H2O -> Glycerophosphoglycerol + H+ + octadecenoate (n-C18:1) | cytosol | - | g.3796.peg.1771 or g.3796.peg.26 | -
LPLIPAL2A120: Lysophospholipase L2 (2-acylglycerophosphotidate, n-C12:0) | 2-dodecanoyl-sn-glycerol 3-phosphate + H2O -> laurate + Glycerol 3-phosphate + 2 H+ | cytosol | 3.1.1.5 | g.3796.peg.1771 or g.3796.peg.26 | -
LPLIPAL2A140: Lysophospholipase L2 (2-acylglycerophosphotidate, n-C14:0) | 2-tetradecanoyl-sn-glycerol 3-phosphate + H2O -> Glycerol 3-phosphate + 2 H+ + tetradecanoate (n-C14:0) | cytosol | 3.1.1.5 | g.3796.peg.26 or g.3796.peg.1771 | -
LPLIPAL2A141: Lysophospholipase L2 (2-acylglycerophosphotidate, n-C14:1) | 2-tetradec-7-enoyl-sn-glycerol 3-phosphate + H2O -> Glycerol 3-phosphate + 2 H+ + tetradecenoate (n-C14:1) | cytosol | 3.1.1.5 | g.3796.peg.1771 or g.3796.peg.26 | -
LPLIPAL2A160: Lysophospholipase L2 (2-acylglycerophosphotidate, n-C16:0) | 2-hexadecanoyl-sn-glycerol 3-phosphate + H2O -> Glycerol 3-phosphate + 2 H+ + Hexadecanoate (n-C16:0) | cytosol | 3.1.1.5 | g.3796.peg.1771 or g.3796.peg.26 | -
LPLIPAL2A161: Lysophospholipase L2 (2-acylglycerophosphotidate, n-C16:1) | 2-hexadec-9-enoyl-sn-glycerol 3-phosphate + H2O -> Glycerol 3-phosphate + 2 H+ + Hexadecenoate (n-C16:1) | cytosol | - | g.3796.peg.1771 or g.3796.peg.26 | -
LPLIPAL2A180: Lysophospholipase L2 (2-acylglycerophosphotidate, n-C18:0) | 2-octadecanoyl-sn-glycerol 3-phosphate + H2O -> Glycerol 3-phosphate + 2 H+ + octadecanoate (n-C18:0) | cytosol | 3.1.1.5 | g.3796.peg.1771 or g.3796.peg.26 | -
LPLIPAL2A181: Lysophospholipase L2 (2-acylglycerophosphotidate, n-C18:1) | 2-octadec-11-enoyl-sn-glycerol 3-phosphate + H2O -> Glycerol 3-phosphate + 2 H+ + octadecenoate (n-C18:1) | cytosol | - | g.3796.peg.1771 or g.3796.peg.26 | -
LPLIPAL2E120: Lysophospholipase L2 (2-acylglycerophosphoethanolamine, n-C12:0) | 2-Acyl-sn-glycero-3-phosphoethanolamine (n-C12:0) + H2O -> laurate + sn-Glycero-3-phosphoethanolamine + H+ | cytosol | - | g.3796.peg.1771 or g.3796.peg.26 | -
LPLIPAL2E140: Lysophospholipase L2 (2-acylglycerophosphoethanolamine, n-C14:0) | 2-Acyl-sn-glycero-3-phosphoethanolamine (n-C14:0) + H2O -> sn-Glycero-3-phosphoethanolamine + H+ + tetradecanoate (n-C14:0) | cytosol | - | g.3796.peg.1771 or g.3796.peg.26 | -
LPLIPAL2E141: Lysophospholipase L2 (2-acylglycerophosphoethanolamine, n-C14:1) | 2-Acyl-sn-glycero-3-phosphoethanolamine (n-C14:1) + H2O -> sn-Glycero-3-phosphoethanolamine + H+ + tetradecenoate (n-C14:1) | cytosol | - | g.3796.peg.26 or g.3796.peg.1771 | -
LPLIPAL2E160: Lysophospholipase L2 (2-acylglycerophosphoethanolamine, n-C16:0) | 2-Acyl-sn-glycero-3-phosphoethanolamine (n-C16:0) + H2O -> sn-Glycero-3-phosphoethanolamine + H+ + Hexadecanoate (n-C16:0) | cytosol | 3.1.1.5 | g.3796.peg.1771 or g.3796.peg.26 | -
LPLIPAL2E161: Lysophospholipase L2 (2-acylglycerophosphoethanolamine, n-C16:1) | 2-Acyl-sn-glycero-3-phosphoethanolamine (n-C16:1) + H2O -> sn-Glycero-3-phosphoethanolamine + H+ + Hexadecenoate (n-C16:1) | cytosol | - | g.3796.peg.1771 or g.3796.peg.26 | -
LPLIPAL2E180: Lysophospholipase L2 (2-acylglycerophosphoethanolamine, n-C18:0) | 2-Acyl-sn-glycero-3-phosphoethanolamine (n-C18:0) + H2O -> sn-Glycero-3-phosphoethanolamine + H+ + octadecanoate (n-C18:0) | cytosol | 3.1.1.5 | g.3796.peg.1771 or g.3796.peg.26 | -
LPLIPAL2E181: Lysophospholipase L2 (2-acylglycerophosphoethanolamine, n-C18:1) | 2-Acyl-sn-glycero-3-phosphoethanolamine (n-C18:1) + H2O -> sn-Glycero-3-phosphoethanolamine + H+ + octadecenoate (n-C18:1) | cytosol | - | g.3796.peg.26 or g.3796.peg.1771 | -
LPLIPAL2G120: Lysophospholipase L2 (2-acylglycerophosphoglycerol, n-C12:0) | 2-Acyl-sn-glycero-3-phosphoglycerol (n-C12:0) + H2O -> laurate + Glycerophosphoglycerol + H+ | cytosol | - | g.3796.peg.1771 or g.3796.peg.26 | -
LPLIPAL2G140: Lysophospholipase L2 (2-acylglycerophosphoglycerol, n-C14:0) | 2-Acyl-sn-glycero-3-phosphoglycerol (n-C14:0) + H2O -> Glycerophosphoglycerol + H+ + tetradecanoate (n-C14:0) | cytosol | - | g.3796.peg.26 or g.3796.peg.1771 | -
LPLIPAL2G141: Lysophospholipase L2 (2-acylglycerophosphoglycerol, n-C14:1) | 2-Acyl-sn-glycero-3-phosphoglycerol (n-C14:1) + H2O -> Glycerophosphoglycerol + H+ + tetradecenoate (n-C14:1) | cytosol | - | g.3796.peg.26 or g.3796.peg.1771 | -
LPLIPAL2G160: Lysophospholipase L2 (2-acylglycerophosphoglycerol, n-C16:0) | 2-Acyl-sn-glycero-3-phosphoglycerol (n-C16:0) + H2O -> Glycerophosphoglycerol + H+ + Hexadecanoate (n-C16:0) | cytosol | - | g.3796.peg.1771 or g.3796.peg.26 | -
LPLIPAL2G161: Lysophospholipase L2 (2-acylglycerophosphoglycerol, n-C16:1) | 2-Acyl-sn-glycero-3-phosphoglycerol (n-C16:1) + H2O -> Glycerophosphoglycerol + H+ + Hexadecenoate (n-C16:1) | cytosol | - | g.3796.peg.26 or g.3796.peg.1771 | -
LPLIPAL2G180: Lysophospholipase L2 (2-acylglycerophosphoglycerol, n-C18:0) | 2-Acyl-sn-glycero-3-phosphoglycerol (n-C18:0) + H2O -> Glycerophosphoglycerol + H+ + octadecanoate (n-C18:0) | cytosol | - | g.3796.peg.1771 or g.3796.peg.26 | -
LPLIPAL2G181: Lysophospholipase L2 (2-acylglycerophosphoglycerol, n-C18:1) | 2-Acyl-sn-glycero-3-phosphoglycerol (n-C18:1) + H2O -> Glycerophosphoglycerol + H+ + octadecenoate (n-C18:1) | cytosol | - | g.3796.peg.26 or g.3796.peg.1771 | -
PETHCT: Phosphoethanolamine Cytidyltransferase | CTP + O-phosphonatoethanaminium(1-) + H+ -> CDP-ethanolamine(1-) + Diphosphate | cytosol | 2.7.7.14 | g.3796.peg.778 | -